Saccharomyces_cerevisiae_(baker's_yeast)_SEED_model (yw595/SEED): Galactose metabolism
Organism: Saccharomyces cerevisiae
12 reactions and 8 genes.
The model file names no subsystems; reactions are grouped by the subsystem or pathway that their identifiers have in BiGG, VMH, KEGG or MetaCyc, so a group may be only a fragment of its pathway.

reaction | equation | compartment | EC | gene rule | PMID
alpha-D-Glucoside glucohydrolase | H2O + Melibiose <-> D-Glucose + Galactose | cytosol | 3.2.1.22 | (IMA4 [YJL221C]) or (YBR184W) | -
alpha-D-Glucoside glucohydrolase | H2O + Sucrose <-> D-Glucose + D-Fructose | cytosol | 3.2.1.20 | SUC2 [YIL162W] | -
Epimelibiose galactohydrolase | H2O + Epimelibiose <-> Galactose + D-Mannose | cytosol | 3.2.1.22 | YBR184W | -
1-alpha-D-Galactosyl-myo-inositol galactohydrolase | H2O + Galactinol <-> Galactose + L-Inositol | cytosol | 3.2.1.22 | YBR184W | -
ATP:D-galactose 1-phosphotransferase | ATP + Galactose <-> ADP + D-Galactose 1-phosphate | cytosol | 2.7.1.6 | GAL1 [YBR020W] | -
UTP:alpha-D-hexose-1-phosphate uridylyltransferase | UTP + D-Galactose 1-phosphate <-> PPi + UDP-galactose | cytosol | 2.7.7.10 | GAL7 [YBR018C] | -
UDPglucose 4-epimerase | UDP-glucose <-> UDP-galactose | cytosol | 5.1.3.2 | GAL10 [YBR019C] | -
UDPglucose:alpha-D-galactose-1-phosphate uridylyltransferase | UDP-glucose + D-Galactose 1-phosphate <-> UDP-galactose + Glucose-1-phosphate | cytosol | 2.7.7.12 | GAL7 [YBR018C] | -
Galactosylglycerol galactohydrolase | H2O + Galactosylglycerol <-> Glycerol + Galactose | cytosol | 3.2.1.22 | YBR184W | -
Melibiitol galactohydrolase | H2O + Melibiitol <-> Galactose + Sorbitol | cytosol | 3.2.1.22 | YBR184W | -
Raffinose galactohydrolase | H2O + Melitose <-> Sucrose + Galactose | cytosol | 3.2.1.22 | YBR184W | -
ATP:D-tagatose-6-phosphate 1-phosphotransferase | ATP + D-Tagatose 6-phosphate <-> ADP + D-Tagatose 1,6-biphosphate | cytosol | 2.7.1.144 | PFK2 [YMR205C] and PFK1 [YGR240C] | -